A KEGG organism pathway
Organism: Actinomyces weissii (Prokaryotes > Bacteria > Actinomycetota > Actinomyces) (part 1 of 5)
The steps and any description are KEGG's general ones. This genome's genes are matched to them by orthology.

[Reaction sequence 1]
Step 1: Acetyl-[acyl-carrier protein] + Malonyl-[acyl-carrier protein] <=> Acetoacetyl-[acp]. Acetyl-[acyl-carrier protein] + Malonyl-[acyl-carrier protein] <=> Acetoacetyl-[acp] + CO2 + Acyl-carrier protein (R04355, EC 2.3.1.179, 2.3.1.-). Catalysed by 3-oxoacyl-[acyl-carrier-protein] synthase II: JG540_04555; fatty acid synthase, bacteria type: JG540_05165.
Step 2: Acetoacetyl-[acp] <=> (3R)-3-Hydroxybutanoyl-[acyl-carrier protein]. (3R)-3-Hydroxybutanoyl-[acyl-carrier protein] + NADP+ <=> Acetoacetyl-[acp] + NADPH + H+ (R04533, EC 1.1.1.100, 2.3.1.-). Catalysed by 3-oxoacyl-[acyl-carrier protein] reductase: fabG (JG540_06060); fatty acid synthase, bacteria type: JG540_05165.
Step 3: (3R)-3-Hydroxybutanoyl-[acyl-carrier protein] <=> But-2-enoyl-[acyl-carrier protein]. (3R)-3-Hydroxybutanoyl-[acyl-carrier protein] <=> But-2-enoyl-[acyl-carrier protein] + H2O (R04428, EC 2.3.1.-). Catalysed by fatty acid synthase, bacteria type: JG540_05165.
Step 4: But-2-enoyl-[acyl-carrier protein] <=> Butyryl-[acp]. Butyryl-[acp] + NAD+ <=> But-2-enoyl-[acyl-carrier protein] + NADH + H+ (R04429, EC 2.3.1.-). Catalysed by fatty acid synthase, bacteria type: JG540_05165.
Step 5: Butyryl-[acp] + Malonyl-[acyl-carrier protein] <=> 3-Oxohexanoyl-[acp]. Butyryl-[acp] + Malonyl-[acyl-carrier protein] <=> 3-Oxohexanoyl-[acp] + CO2 + Acyl-carrier protein (R04952, EC 2.3.1.179, 2.3.1.-). Catalysed by 3-oxoacyl-[acyl-carrier-protein] synthase II: JG540_04555; fatty acid synthase, bacteria type: JG540_05165.
Step 6: 3-Oxohexanoyl-[acp] <=> (3R)-3-Hydroxyhexanoyl-[acyl-carrier protein]. (3R)-3-Hydroxyhexanoyl-[acyl-carrier protein] + NADP+ <=> 3-Oxohexanoyl-[acp] + NADPH + H+ (R04953, EC 1.1.1.100, 2.3.1.-). Catalysed by 3-oxoacyl-[acyl-carrier protein] reductase: fabG; fatty acid synthase, bacteria type: JG540_05165.
Step 7: (3R)-3-Hydroxyhexanoyl-[acyl-carrier protein] <=> trans-Hex-2-enoyl-[acp]. (3R)-3-Hydroxyhexanoyl-[acyl-carrier protein] <=> trans-Hex-2-enoyl-[acp] + H2O (R04954, EC 2.3.1.-). Catalysed by fatty acid synthase, bacteria type: JG540_05165.
Step 8: trans-Hex-2-enoyl-[acp] <=> Hexanoyl-[acp]. Hexanoyl-[acp] + NAD+ <=> trans-Hex-2-enoyl-[acp] + NADH + H+ (R04955, EC 2.3.1.-). Catalysed by fatty acid synthase, bacteria type: JG540_05165.
Step 9: Hexanoyl-[acp] + Malonyl-[acyl-carrier protein] <=> 3-Oxooctanoyl-[acp]. Hexanoyl-[acp] + Malonyl-[acyl-carrier protein] <=> 3-Oxooctanoyl-[acp] + CO2 + Acyl-carrier protein (R04957, EC 2.3.1.179, 2.3.1.-). Catalysed by 3-oxoacyl-[acyl-carrier-protein] synthase II: JG540_04555; fatty acid synthase, bacteria type: JG540_05165.
Step 10: 3-Oxooctanoyl-[acp] <=> (3R)-3-Hydroxyoctanoyl-[acyl-carrier protein]. (3R)-3-Hydroxyoctanoyl-[acyl-carrier protein] + NADP+ <=> 3-Oxooctanoyl-[acp] + NADPH + H+ (R04536, EC 1.1.1.100, 2.3.1.-). Catalysed by 3-oxoacyl-[acyl-carrier protein] reductase: fabG; fatty acid synthase, bacteria type: JG540_05165.
Step 11: (3R)-3-Hydroxyoctanoyl-[acyl-carrier protein] <=> trans-Oct-2-enoyl-[acp]. (3R)-3-Hydroxyoctanoyl-[acyl-carrier protein] <=> trans-Oct-2-enoyl-[acp] + H2O (R04537, EC 2.3.1.-). Catalysed by fatty acid synthase, bacteria type: JG540_05165.
Step 12: trans-Oct-2-enoyl-[acp] <=> Octanoyl-[acp]. Octanoyl-[acp] + NAD+ <=> trans-Oct-2-enoyl-[acp] + NADH + H+ (R04958, EC 2.3.1.-). Catalysed by fatty acid synthase, bacteria type: JG540_05165.
Step 13: Octanoyl-[acp] + Malonyl-[acyl-carrier protein] <=> 3-Oxodecanoyl-[acp]. Octanoyl-[acp] + Malonyl-[acyl-carrier protein] <=> 3-Oxodecanoyl-[acp] + CO2 + Acyl-carrier protein (R04960, EC 2.3.1.179, 2.3.1.-). Catalysed by 3-oxoacyl-[acyl-carrier-protein] synthase II: JG540_04555; fatty acid synthase, bacteria type: JG540_05165.
Step 14: 3-Oxodecanoyl-[acp] <=> (3R)-3-Hydroxydecanoyl-[acyl-carrier protein]. (3R)-3-Hydroxydecanoyl-[acyl-carrier protein] + NADP+ <=> 3-Oxodecanoyl-[acp] + NADPH (R04534, EC 1.1.1.100, 2.3.1.-). Catalysed by 3-oxoacyl-[acyl-carrier protein] reductase: fabG; fatty acid synthase, bacteria type: JG540_05165.
Step 15: (3R)-3-Hydroxydecanoyl-[acyl-carrier protein] <=> trans-Dec-2-enoyl-[acp]. (3R)-3-Hydroxydecanoyl-[acyl-carrier protein] <=> trans-Dec-2-enoyl-[acp] + H2O (R04535, EC 2.3.1.-). Catalysed by fatty acid synthase, bacteria type: JG540_05165.
Step 16: trans-Dec-2-enoyl-[acp] <=> Decanoyl-[acp]. Decanoyl-[acp] + NAD+ <=> trans-Dec-2-enoyl-[acp] + NADH + H+ (R04961, EC 2.3.1.-). Catalysed by fatty acid synthase, bacteria type: JG540_05165.
Step 17: Decanoyl-[acp] + Malonyl-[acyl-carrier protein] <=> 3-Oxododecanoyl-[acp]. Decanoyl-[acp] + Malonyl-[acyl-carrier protein] <=> 3-Oxododecanoyl-[acp] + CO2 + Acyl-carrier protein (R04963, EC 2.3.1.179, 2.3.1.-). Catalysed by 3-oxoacyl-[acyl-carrier-protein] synthase II: JG540_04555; fatty acid synthase, bacteria type: JG540_05165.
Step 18: 3-Oxododecanoyl-[acp] <=> (3R)-3-Hydroxydodecanoyl-[acyl-carrier protein]. (3R)-3-Hydroxydodecanoyl-[acyl-carrier protein] + NADP+ <=> 3-Oxododecanoyl-[acp] + NADPH + H+ (R04964, EC 1.1.1.100, 2.3.1.-). Catalysed by 3-oxoacyl-[acyl-carrier protein] reductase: fabG; fatty acid synthase, bacteria type: JG540_05165.
Step 19: (3R)-3-Hydroxydodecanoyl-[acyl-carrier protein] <=> trans-Dodec-2-enoyl-[acp]. (3R)-3-Hydroxydodecanoyl-[acyl-carrier protein] <=> trans-Dodec-2-enoyl-[acp] + H2O (R04965, EC 2.3.1.-). Catalysed by fatty acid synthase, bacteria type: JG540_05165.
Step 20: trans-Dodec-2-enoyl-[acp] <=> Dodecanoyl-[acyl-carrier protein]. Dodecanoyl-[acyl-carrier protein] + NAD+ <=> trans-Dodec-2-enoyl-[acp] + NADH + H+ (R04724, EC 2.3.1.-). Catalysed by fatty acid synthase, bacteria type: JG540_05165.
Step 21: Dodecanoyl-[acyl-carrier protein] + Malonyl-[acyl-carrier protein] <=> 3-Oxotetradecanoyl-[acp]. Dodecanoyl-[acyl-carrier protein] + Malonyl-[acyl-carrier protein] <=> 3-Oxotetradecanoyl-[acp] + CO2 + Acyl-carrier protein (R04726, EC 2.3.1.179, 2.3.1.-). Catalysed by 3-oxoacyl-[acyl-carrier-protein] synthase II: JG540_04555; fatty acid synthase, bacteria type: JG540_05165.
Step 22: 3-Oxotetradecanoyl-[acp] <=> (3R)-3-Hydroxytetradecanoyl-[acyl-carrier protein]. (3R)-3-Hydroxytetradecanoyl-[acyl-carrier protein] + NADP+ <=> 3-Oxotetradecanoyl-[acp] + NADPH + H+ (R04566, EC 1.1.1.100, 2.3.1.-). Catalysed by 3-oxoacyl-[acyl-carrier protein] reductase: fabG; fatty acid synthase, bacteria type: JG540_05165.
Step 23: (3R)-3-Hydroxytetradecanoyl-[acyl-carrier protein] <=> trans-Tetradec-2-enoyl-[acp]. (3R)-3-Hydroxytetradecanoyl-[acyl-carrier protein] <=> trans-Tetradec-2-enoyl-[acp] + H2O (R04568, EC 2.3.1.-). Catalysed by fatty acid synthase, bacteria type: JG540_05165.
Step 24: trans-Tetradec-2-enoyl-[acp] <=> Tetradecanoyl-[acp]. Tetradecanoyl-[acp] + NAD+ <=> trans-Tetradec-2-enoyl-[acp] + NADH + H+ (R04966, EC 2.3.1.-). Catalysed by fatty acid synthase, bacteria type: JG540_05165.
Step 25: Tetradecanoyl-[acp] + Malonyl-[acyl-carrier protein] <=> 3-Oxohexadecanoyl-[acp]. Tetradecanoyl-[acp] + Malonyl-[acyl-carrier protein] <=> 3-Oxohexadecanoyl-[acp] + CO2 + Acyl-carrier protein (R04968, EC 2.3.1.179, 2.3.1.-). Catalysed by 3-oxoacyl-[acyl-carrier-protein] synthase II: JG540_04555; fatty acid synthase, bacteria type: JG540_05165.
Step 26: 3-Oxohexadecanoyl-[acp] <=> (3R)-3-Hydroxypalmitoyl-[acyl-carrier protein]. (3R)-3-Hydroxypalmitoyl-[acyl-carrier protein] + NADP+ <=> 3-Oxohexadecanoyl-[acp] + NADPH + H+ (R04543, EC 1.1.1.100, 2.3.1.-). Catalysed by 3-oxoacyl-[acyl-carrier protein] reductase: fabG; fatty acid synthase, bacteria type: JG540_05165.
Step 27: (3R)-3-Hydroxypalmitoyl-[acyl-carrier protein] <=> trans-Hexadec-2-enoyl-[acp]. (3R)-3-Hydroxypalmitoyl-[acyl-carrier protein] <=> trans-Hexadec-2-enoyl-[acp] + H2O (R04544, EC 2.3.1.-). Catalysed by fatty acid synthase, bacteria type: JG540_05165.
Step 28: trans-Hexadec-2-enoyl-[acp] <=> Hexadecanoyl-[acp]. Hexadecanoyl-[acp] + NAD+ <=> trans-Hexadec-2-enoyl-[acp] + NADH + H+ (R04969, EC 2.3.1.-). Catalysed by fatty acid synthase, bacteria type: JG540_05165.

[Reaction sequence 2]
Step 1: Acetyl-CoA + Oxaloacetate <=> Citrate. Citrate + CoA <=> Acetyl-CoA + H2O + Oxaloacetate (R00351, EC 2.3.3.1). Catalysed by citrate synthase: JG540_08485.
Step 2: Citrate <=> Isocitrate. Citrate <=> cis-Aconitate + H2O (R01325, EC 4.2.1.3). Catalysed by aconitate hydratase A / 2-methylisocitrate dehydratase: acnA (JG540_05810). Then: Isocitrate <=> cis-Aconitate + H2O (R01900, EC 4.2.1.3). Catalysed by aconitate hydratase A / 2-methylisocitrate dehydratase: acnA. Alternatively: Citrate <=> Isocitrate (R01324, EC 4.2.1.3). Catalysed by aconitate hydratase A / 2-methylisocitrate dehydratase: acnA.
Step 3: Isocitrate <=> 2-Oxoglutarate. Isocitrate + NADP+ <=> Oxalosuccinate + NADPH + H+ (R01899, EC 1.1.1.42). Catalysed by isocitrate dehydrogenase: JG540_07815. Then: Oxalosuccinate <=> 2-Oxoglutarate + CO2 (R00268, EC 1.1.1.42). Catalysed by isocitrate dehydrogenase: JG540_07815. Alternatively: Isocitrate + NADP+ <=> 2-Oxoglutarate + CO2 + NADPH + H+ (R00267, EC 1.1.1.42). Catalysed by isocitrate dehydrogenase: JG540_07815.
Step 4: 2-Oxoglutarate + Enzyme N6-(lipoyl)lysine => [Dihydrolipoyllysine-residue succinyltransferase] S-succinyldihydrolipoyllysine. 2-Oxoglutarate + Thiamin diphosphate <=> 3-Carboxy-1-hydroxypropyl-ThPP + CO2 (R00621, EC 1.2.4.2). Catalysed by multifunctional 2-oxoglutarate metabolism enzyme: JG540_07790. Then: 3-Carboxy-1-hydroxypropyl-ThPP + Enzyme N6-(lipoyl)lysine <=> [Dihydrolipoyllysine-residue succinyltransferase] S-succinyldihydrolipoyllysine + Thiamin diphosphate (R03316, EC 1.2.4.2). Catalysed by multifunctional 2-oxoglutarate metabolism enzyme: JG540_07790. Alternatively: 2-Oxoglutarate + Enzyme N6-(lipoyl)lysine <=> [Dihydrolipoyllysine-residue succinyltransferase] S-succinyldihydrolipoyllysine + CO2 (R01700, EC 1.2.4.2). Catalysed by multifunctional 2-oxoglutarate metabolism enzyme: JG540_07790.
Step 5: [Dihydrolipoyllysine-residue succinyltransferase] S-succinyldihydrolipoyllysine => Succinyl-CoA + Enzyme N6-(dihydrolipoyl)lysine. Succinyl-CoA + Enzyme N6-(dihydrolipoyl)lysine <=> CoA + [Dihydrolipoyllysine-residue succinyltransferase] S-succinyldihydrolipoyllysine (R02570, EC 2.3.1.61). Catalysed by multifunctional 2-oxoglutarate metabolism enzyme: JG540_07790.
Step 6: Enzyme N6-(dihydrolipoyl)lysine <=> Enzyme N6-(lipoyl)lysine. Enzyme N6-(dihydrolipoyl)lysine + NAD+ <=> Enzyme N6-(lipoyl)lysine + NADH + H+ (R07618, EC 1.8.1.4). Catalysed by dihydrolipoyl dehydrogenase: lpdA (JG540_04740).
Step 7: Succinyl-CoA <=> Succinate. ATP + Succinate + CoA <=> ADP + Orthophosphate + Succinyl-CoA (R00405, EC 6.2.1.5). Catalysed by succinyl-CoA synthetase alpha subunit: sucD (JG540_07570); succinyl-CoA synthetase beta subunit: sucC (JG540_07575).
Step 8: Succinate <=> Fumarate. Quinone + Succinate <=> Hydroquinone + Fumarate (R02164, EC 1.3.5.1). Catalysed by succinate dehydrogenase flavoprotein subunit: JG540_02630, JG540_08475; succinate dehydrogenase iron-sulfur subunit: JG540_02635, JG540_08480; succinate dehydrogenase cytochrome b subunit: JG540_02625, JG540_08470.
Step 9: Fumarate <=> (S)-Malate. (S)-Malate <=> Fumarate + H2O (R01082, EC 4.2.1.2). Catalysed by fumarate hydratase, class II: fumC (JG540_03250).
Step 10: (S)-Malate <=> Oxaloacetate. (S)-Malate + NAD+ <=> Oxaloacetate + NADH + H+ (R00342, EC 1.1.1.37). Catalysed by malate dehydrogenase: JG540_07535.

[Reaction sequence 3]
Step 1: Pyruvate <=> (S)-2-Acetolactate. (S)-2-Acetolactate + CO2 <=> 2 Pyruvate (R00226, EC 2.2.1.6). Catalysed by acetolactate synthase I/II/III large subunit: JG540_03390; acetolactate synthase I/III small subunit: ilvN (JG540_03395).
Step 2: (S)-2-Acetolactate <=> 3-Hydroxy-3-methyl-2-oxobutanoic acid (R05071, EC 1.1.1.86). Catalysed by ketol-acid reductoisomerase: ilvC (JG540_03400).
Step 3: 3-Hydroxy-3-methyl-2-oxobutanoic acid => (R)-2,3-Dihydroxy-3-methylbutanoate. (R)-2,3-Dihydroxy-3-methylbutanoate + NADP+ <=> 3-Hydroxy-3-methyl-2-oxobutanoic acid + NADPH + H+ (R04440, EC 1.1.1.86). Catalysed by ketol-acid reductoisomerase: ilvC.
Alternative to steps 2-3: (S)-2-Acetolactate => (R)-2,3-Dihydroxy-3-methylbutanoate. (R)-2,3-Dihydroxy-3-methylbutanoate + NADP+ <=> (S)-2-Acetolactate + NADPH + H+ (R04439, EC 1.1.1.86). Catalysed by ketol-acid reductoisomerase: ilvC.
Step 4: (R)-2,3-Dihydroxy-3-methylbutanoate <=> 3-Methyl-2-oxobutanoic acid. (R)-2,3-Dihydroxy-3-methylbutanoate <=> 3-Methyl-2-oxobutanoic acid + H2O (R04441, EC 4.2.1.9). Catalysed by dihydroxy-acid dehydratase: ilvD (JG540_08750).
Step 5: 3-Methyl-2-oxobutanoic acid <=> L-Valine. L-Valine + 2-Oxoglutarate <=> 3-Methyl-2-oxobutanoic acid + L-Glutamate (R01214, EC 2.6.1.42). Catalysed by branched-chain amino acid aminotransferase: JG540_03435.
Step 6: New starting compound: 2-Oxobutanoate <=> (S)-2-Aceto-2-hydroxybutanoate. Pyruvate + 2-Oxobutanoate <=> (S)-2-Aceto-2-hydroxybutanoate + CO2 (R08648, EC 2.2.1.6). Catalysed by acetolactate synthase I/II/III large subunit: JG540_03390; acetolactate synthase I/III small subunit: ilvN.
Step 7: (S)-2-Aceto-2-hydroxybutanoate <=> (R)-3-Hydroxy-3-methyl-2-oxopentanoate (R05069, EC 1.1.1.86). Catalysed by ketol-acid reductoisomerase: ilvC.
Step 8: (R)-3-Hydroxy-3-methyl-2-oxopentanoate => (R)-2,3-Dihydroxy-3-methylpentanoate. (R)-2,3-Dihydroxy-3-methylpentanoate + NADP+ <=> (R)-3-Hydroxy-3-methyl-2-oxopentanoate + NADPH + H+ (R05068, EC 1.1.1.86). Catalysed by ketol-acid reductoisomerase: ilvC.
Step 9: (R)-2,3-Dihydroxy-3-methylpentanoate <=> (S)-3-Methyl-2-oxopentanoic acid. (R)-2,3-Dihydroxy-3-methylpentanoate <=> (S)-3-Methyl-2-oxopentanoic acid + H2O (R05070, EC 4.2.1.9). Catalysed by dihydroxy-acid dehydratase: ilvD.
Step 10: (S)-3-Methyl-2-oxopentanoic acid <=> L-Isoleucine. L-Isoleucine + 2-Oxoglutarate <=> (S)-3-Methyl-2-oxopentanoic acid + L-Glutamate (R02199, EC 2.6.1.42). Catalysed by branched-chain amino acid aminotransferase: JG540_03435.

[Reaction sequence 4]
Step 1: alpha-D-Glucose <=> alpha-D-Glucose 6-phosphate. ATP + alpha-D-Glucose <=> ADP + alpha-D-Glucose 6-phosphate (R01786, EC 2.7.1.2). Catalysed by glucokinase: JG540_03665, JG540_06385. Alternatively: Polyphosphate + alpha-D-Glucose <=> Polyphosphate + alpha-D-Glucose 6-phosphate (R02189, EC 2.7.1.63). Catalysed by polyphosphate glucokinase: JG540_02550, JG540_06340.
Step 2: alpha-D-Glucose 6-phosphate <=> D-Fructose 6-phosphate (R13199, EC 5.3.1.9). Catalysed by glucose-6-phosphate isomerase: pgi (JG540_05395).
Step 3: D-Fructose 6-phosphate <=> D-Fructose 1,6-bisphosphate. ATP + D-Fructose 6-phosphate <=> ADP + D-Fructose 1,6-bisphosphate (R00756, EC 2.7.1.11). Catalysed by 6-phosphofructokinase 1: JG540_07580; ATP-dependent phosphofructokinase / diphosphate-dependent phosphofructokinase: JG540_05285.
Step 4: D-Fructose 1,6-bisphosphate <=> Glycerone phosphate + D-Glyceraldehyde 3-phosphate (R01068, EC 4.1.2.13). Catalysed by fructose-bisphosphate aldolase, class I: JG540_01005; fructose-bisphosphate aldolase, class II: fbaA (JG540_01400), JG540_06380.
Step 5: Glycerone phosphate <=> D-Glyceraldehyde 3-phosphate. D-Glyceraldehyde 3-phosphate <=> Glycerone phosphate (R01015, EC 5.3.1.1). Catalysed by triosephosphate isomerase (TIM): JG540_05455.
Step 6: D-Glyceraldehyde 3-phosphate <=> 3-Phospho-D-glyceroyl phosphate. D-Glyceraldehyde 3-phosphate + Orthophosphate + NAD+ <=> 3-Phospho-D-glyceroyl phosphate + NADH + H+ (R01061, EC 1.2.1.12). Catalysed by glyceraldehyde 3-phosphate dehydrogenase (phosphorylating): gap (JG540_05465).
Step 7: 3-Phospho-D-glyceroyl phosphate <=> 3-Phospho-D-glycerate. ATP + 3-Phospho-D-glycerate <=> ADP + 3-Phospho-D-glyceroyl phosphate (R01512, EC 2.7.2.3). Catalysed by phosphoglycerate kinase: JG540_05460.
Step 8: 3-Phospho-D-glycerate <=> 2-Phospho-D-glycerate. 2-Phospho-D-glycerate <=> 3-Phospho-D-glycerate (R01518, EC 5.4.2.11). Catalysed by 2,3-bisphosphoglycerate-dependent phosphoglycerate mutase: JG540_09215.
Step 9: 2-Phospho-D-glycerate <=> Phosphoenolpyruvate. 2-Phospho-D-glycerate <=> Phosphoenolpyruvate + H2O (R00658, EC 4.2.1.11). Catalysed by enolase 1/2/3: eno (JG540_08815).
Step 10: Phosphoenolpyruvate <=> Pyruvate. ATP + Pyruvate <=> ADP + Phosphoenolpyruvate (R00200, EC 2.7.1.40). Catalysed by pyruvate kinase: pyk (JG540_05595).

[Reaction sequence 5]
Step 1: 5-Phospho-alpha-D-ribose 1-diphosphate <=> 1-(5-Phospho-D-ribosyl)-ATP. 1-(5-Phospho-D-ribosyl)-ATP + Diphosphate <=> ATP + 5-Phospho-alpha-D-ribose 1-diphosphate (R01071, EC 2.4.2.17). Catalysed by ATP phosphoribosyltransferase: JG540_05215.
Step 2: 1-(5-Phospho-D-ribosyl)-ATP <=> Phosphoribosyl-AMP. 1-(5-Phospho-D-ribosyl)-ATP + H2O <=> Phosphoribosyl-AMP + Diphosphate (R04035, EC 3.6.1.31). Catalysed by phosphoribosyl-ATP pyrophosphohydrolase: JG540_05220.
Step 3: Phosphoribosyl-AMP <=> 5-(5-Phospho-D-ribosylaminoformimino)-1-(5-phosphoribosyl)-imidazole-4-carboxamide. Phosphoribosyl-AMP + H2O <=> 5-(5-Phospho-D-ribosylaminoformimino)-1-(5-phosphoribosyl)-imidazole-4-carboxamide (R04037, EC 3.5.4.19). Catalysed by phosphoribosyl-AMP cyclohydrolase: hisI (JG540_05615).
Step 4: 5-(5-Phospho-D-ribosylaminoformimino)-1-(5-phosphoribosyl)-imidazole-4-carboxamide <=> N-(5'-Phospho-D-1'-ribulosylformimino)-5-amino-1-(5''-phospho-D-ribosyl)-4-imidazolecarboxamide (R04640, EC 5.3.1.16). Catalysed by phosphoribosyl isomerase A: priA (JG540_04240).
Step 5: N-(5'-Phospho-D-1'-ribulosylformimino)-5-amino-1-(5''-phospho-D-ribosyl)-4-imidazolecarboxamide <=> D-erythro-1-(Imidazol-4-yl)glycerol 3-phosphate. N-(5'-Phospho-D-1'-ribulosylformimino)-5-amino-1-(5''-phospho-D-ribosyl)-4-imidazolecarboxamide + L-Glutamine <=> D-erythro-1-(Imidazol-4-yl)glycerol 3-phosphate + 1-(5'-Phosphoribosyl)-5-amino-4-imidazolecarboxamide + L-Glutamate (R04558, EC 4.3.2.10). Catalysed by imidazole glycerol-phosphate synthase subunit HisF: hisF (JG540_05630); imidazole glycerol-phosphate synthase subunit HisH: hisH (JG540_04235).
Step 6: D-erythro-1-(Imidazol-4-yl)glycerol 3-phosphate <=> 3-(Imidazol-4-yl)-2-oxopropyl phosphate. D-erythro-1-(Imidazol-4-yl)glycerol 3-phosphate <=> 3-(Imidazol-4-yl)-2-oxopropyl phosphate + H2O (R03457, EC 4.2.1.19). Catalysed by imidazoleglycerol-phosphate dehydratase: hisB (JG540_04215).
Step 7: 3-(Imidazol-4-yl)-2-oxopropyl phosphate <=> L-Histidinol phosphate. L-Histidinol phosphate + 2-Oxoglutarate <=> 3-(Imidazol-4-yl)-2-oxopropyl phosphate + L-Glutamate (R03243, EC 2.6.1.9). Catalysed by histidinol-phosphate aminotransferase: JG540_04210, hisC (JG540_09850).
Step 8: L-Histidinol phosphate <=> L-Histidinol. L-Histidinol phosphate + H2O <=> L-Histidinol + Orthophosphate (R03013, EC 3.1.3.15). Catalysed by histidinol-phosphatase: hisN (JG540_07865).
Step 9: L-Histidinol <=> L-Histidinal. L-Histidinol + NAD+ <=> L-Histidinal + NADH + H+ (R03012, EC 1.1.1.23). Catalysed by histidinol dehydrogenase: hisD (JG540_04200).
Step 10: L-Histidinal <=> L-Histidine. L-Histidinal + H2O + NAD+ <=> L-Histidine + NADH + H+ (R01163, EC 1.1.1.23). Catalysed by histidinol dehydrogenase: hisD.

[Reaction sequence 6]
Step 1: ADP <=> dADP. dADP + Thioredoxin disulfide + H2O <=> Thioredoxin + ADP (R02017, EC 1.17.4.1). Catalysed by ribonucleoside-diphosphate reductase alpha chain: nrdE (JG540_00420); ribonucleoside-diphosphate reductase beta chain: nrdF (JG540_00475).
Step 2: dADP <=> dATP. ATP + dADP <=> ADP + dATP (R01137, EC 2.7.4.6). Catalysed by nucleoside-diphosphate kinase: ndk (JG540_07010).
Step 3: New starting compound: GDP <=> dGDP. dGDP + Thioredoxin disulfide + H2O <=> GDP + Thioredoxin (R02019, EC 1.17.4.1). Catalysed by ribonucleoside-diphosphate reductase alpha chain: nrdE; ribonucleoside-diphosphate reductase beta chain: nrdF.
Step 4: dGDP <=> dGTP. ATP + dGDP <=> ADP + dGTP (R01857, EC 2.7.4.6). Catalysed by nucleoside-diphosphate kinase: ndk.
Step 5: New starting compound: CDP <=> dCDP. dCDP + Thioredoxin disulfide + H2O <=> Thioredoxin + CDP (R02024, EC 1.17.4.1). Catalysed by ribonucleoside-diphosphate reductase alpha chain: nrdE; ribonucleoside-diphosphate reductase beta chain: nrdF.
Step 6: dCDP <=> dCTP. ATP + dCDP <=> ADP + dCTP (R02326, EC 2.7.4.6). Catalysed by nucleoside-diphosphate kinase: ndk.
Step 7: New starting compound: UDP <=> dUDP. dUDP + Thioredoxin disulfide + H2O <=> Thioredoxin + UDP (R02018, EC 1.17.4.1). Catalysed by ribonucleoside-diphosphate reductase alpha chain: nrdE; ribonucleoside-diphosphate reductase beta chain: nrdF.
Step 8: dUDP <=> dUTP. ATP + dUDP <=> ADP + dUTP (R02331, EC 2.7.4.6). Catalysed by nucleoside-diphosphate kinase: ndk.

[Reaction sequence 7]
Step 1: L-Aspartate <=> 4-Phospho-L-aspartate. ATP + L-Aspartate <=> ADP + 4-Phospho-L-aspartate (R00480, EC 2.7.2.4). Catalysed by aspartate kinase: JG540_09495.
Step 2: 4-Phospho-L-aspartate <=> L-Aspartate 4-semialdehyde. L-Aspartate 4-semialdehyde + Orthophosphate + NADP+ <=> 4-Phospho-L-aspartate + NADPH + H+ (R02291, EC 1.2.1.11). Catalysed by aspartate-semialdehyde dehydrogenase: JG540_09490.
Step 3: L-Aspartate 4-semialdehyde <=> (2S,4S)-4-Hydroxy-2,3,4,5-tetrahydrodipicolinate. L-Aspartate 4-semialdehyde + Pyruvate <=> (2S,4S)-4-Hydroxy-2,3,4,5-tetrahydrodipicolinate + H2O (R10147, EC 4.3.3.7). Catalysed by 4-hydroxy-tetrahydrodipicolinate synthase: JG540_03660, dapA (JG540_04030).
Step 4: (2S,4S)-4-Hydroxy-2,3,4,5-tetrahydrodipicolinate <=> 2,3,4,5-Tetrahydrodipicolinate. 2,3,4,5-Tetrahydrodipicolinate + NAD+ + H2O <=> (2S,4S)-4-Hydroxy-2,3,4,5-tetrahydrodipicolinate + NADH + H+ (R04198, EC 1.17.1.8). Catalysed by 4-hydroxy-tetrahydrodipicolinate reductase: JG540_04020. Alternatively: 2,3,4,5-Tetrahydrodipicolinate + NADP+ + H2O <=> (2S,4S)-4-Hydroxy-2,3,4,5-tetrahydrodipicolinate + NADPH + H+ (R04199, EC 1.17.1.8). Catalysed by 4-hydroxy-tetrahydrodipicolinate reductase: JG540_04020.
Step 5: 2,3,4,5-Tetrahydrodipicolinate <=> L-2-Amino-6-oxoheptanedioate. L-2-Amino-6-oxoheptanedioate <=> 2,3,4,5-Tetrahydrodipicolinate + H2O (R04336). Non-enzymatic.
Step 6: L-2-Amino-6-oxoheptanedioate <=> meso-2,6-Diaminoheptanedioate. meso-2,6-Diaminoheptanedioate + NADP+ + H2O <=> L-2-Amino-6-oxoheptanedioate + Ammonia + NADPH + H+ (R02755, EC 1.4.1.16). Catalysed by diaminopimelate dehydrogenase: JG540_08605.
Step 7: meso-2,6-Diaminoheptanedioate <=> L-Lysine. meso-2,6-Diaminoheptanedioate <=> L-Lysine + CO2 (R00451, EC 4.1.1.20). Catalysed by diaminopimelate decarboxylase: lysA (JG540_07750).

[Reaction sequence 8]
Step 1: D-Fructose 6-phosphate <=> D-Glucosamine 6-phosphate. L-Glutamine + D-Fructose 6-phosphate <=> L-Glutamate + D-Glucosamine 6-phosphate (R00768, EC 2.6.1.16). Catalysed by glutamine---fructose-6-phosphate transaminase (isomerizing): glmS (JG540_02585).
Step 2: D-Glucosamine 6-phosphate <=> alpha-D-Glucosamine 1-phosphate. alpha-D-Glucosamine 1-phosphate <=> D-Glucosamine 6-phosphate (R02060, EC 5.4.2.10). Catalysed by phosphoglucosamine mutase: JG540_02570.
Step 3: alpha-D-Glucosamine 1-phosphate <=> N-Acetyl-alpha-D-glucosamine 1-phosphate. Acetyl-CoA + alpha-D-Glucosamine 1-phosphate <=> CoA + N-Acetyl-alpha-D-glucosamine 1-phosphate (R05332, EC 2.3.1.157). Catalysed by bifunctional UDP-N-acetylglucosamine pyrophosphorylase / glucosamine-1-phosphate N-acetyltransferase: JG540_08890.
Step 4: N-Acetyl-alpha-D-glucosamine 1-phosphate <=> UDP-N-acetyl-alpha-D-glucosamine. UTP + N-Acetyl-alpha-D-glucosamine 1-phosphate <=> Diphosphate + UDP-N-acetyl-alpha-D-glucosamine (R00416, EC 2.7.7.23). Catalysed by bifunctional UDP-N-acetylglucosamine pyrophosphorylase / glucosamine-1-phosphate N-acetyltransferase: JG540_08890.
Step 5: UDP-N-acetyl-alpha-D-glucosamine <=> UDP-N-acetyl-3-(1-carboxyvinyl)-D-glucosamine. Phosphoenolpyruvate + UDP-N-acetyl-alpha-D-glucosamine <=> UDP-N-acetyl-3-(1-carboxyvinyl)-D-glucosamine + Orthophosphate (R00660, EC 2.5.1.7). Catalysed by UDP-N-acetylglucosamine 1-carboxyvinyltransferase: murA (JG540_06680).
Step 6: UDP-N-acetyl-3-(1-carboxyvinyl)-D-glucosamine <=> UDP-N-acetylmuramate. UDP-N-acetylmuramate + NAD+ <=> UDP-N-acetyl-3-(1-carboxyvinyl)-D-glucosamine + NADH + H+ (R03191, EC 1.3.1.98). Catalysed by UDP-N-acetylmuramate dehydrogenase: JG540_02055. Alternatively: UDP-N-acetylmuramate + NADP+ <=> UDP-N-acetyl-3-(1-carboxyvinyl)-D-glucosamine + NADPH + H+ (R03192, EC 1.3.1.98). Catalysed by UDP-N-acetylmuramate dehydrogenase: JG540_02055.

[Reaction sequence 9]
Step 1: L-Aspartate <=> 4-Phospho-L-aspartate. Reaction R00480 (JG540_09495), as in step 1 of reaction sequence 7.
Step 2: 4-Phospho-L-aspartate <=> L-Aspartate 4-semialdehyde. Reaction R02291 (JG540_09490), as in step 2 of reaction sequence 7.
Step 3: L-Aspartate 4-semialdehyde <=> L-Homoserine. L-Homoserine + NAD+ <=> L-Aspartate 4-semialdehyde + NADH + H+ (R01773, EC 1.1.1.3). Catalysed by homoserine dehydrogenase: JG540_07745. Alternatively: L-Homoserine + NADP+ <=> L-Aspartate 4-semialdehyde + NADPH + H+ (R01775, EC 1.1.1.3). Catalysed by homoserine dehydrogenase: JG540_07745.
Step 4: L-Homoserine <=> O-Phospho-L-homoserine. ATP + L-Homoserine <=> ADP + O-Phospho-L-homoserine (R01771, EC 2.7.1.39). Catalysed by homoserine kinase: JG540_07740.
Step 5: O-Phospho-L-homoserine <=> L-Threonine. O-Phospho-L-homoserine + H2O <=> L-Threonine + Orthophosphate (R01466, EC 4.2.3.1). Catalysed by threonine synthase: JG540_10150.

[Reaction sequence 10]
Step 1: IMP <=> Xanthosine 5'-phosphate. IMP + NAD+ + H2O <=> Xanthosine 5'-phosphate + NADH + H+ (R01130, EC 1.1.1.205). Catalysed by IMP dehydrogenase: guaB (JG540_02685), JG540_02705.
Step 2: Xanthosine 5'-phosphate <=> GMP. ATP + Xanthosine 5'-phosphate + Ammonia <=> AMP + Diphosphate + GMP (R01230, EC 6.3.5.2). Catalysed by GMP synthase (glutamine-hydrolysing): guaA (JG540_02815), JG540_06105, JG540_09565. Alternatively: ATP + Xanthosine 5'-phosphate + L-Glutamine + H2O <=> AMP + Diphosphate + GMP + L-Glutamate (R01231, EC 6.3.5.2). Catalysed by GMP synthase (glutamine-hydrolysing): guaA, JG540_06105, JG540_09565.
Step 3: GMP <=> GDP. ATP + GMP <=> ADP + GDP (R00332, EC 2.7.4.8). Catalysed by guanylate kinase: gmk (JG540_05105).
Step 4: GDP <=> GTP. ATP + GDP <=> ADP + GTP (R00330, EC 2.7.4.6). Catalysed by nucleoside-diphosphate kinase: ndk.

[Reaction sequence 11]
Step 1: D-Fructose 6-phosphate + D-Glyceraldehyde 3-phosphate <=> D-Erythrose 4-phosphate + D-Xylulose 5-phosphate (R01067, EC 2.2.1.1). Catalysed by transketolase: JG540_02020.
Step 2: D-Erythrose 4-phosphate + D-Fructose 6-phosphate <=> Sedoheptulose 7-phosphate + D-Glyceraldehyde 3-phosphate. Sedoheptulose 7-phosphate + D-Glyceraldehyde 3-phosphate <=> D-Erythrose 4-phosphate + D-Fructose 6-phosphate (R08575, EC 2.2.1.2). Catalysed by transaldolase: JG540_02735.
Step 3: Sedoheptulose 7-phosphate + D-Glyceraldehyde 3-phosphate <=> D-Ribose 5-phosphate + D-Xylulose 5-phosphate (R01641, EC 2.2.1.1). Catalysed by transketolase: JG540_02020.
Step 4: D-Xylulose 5-phosphate <=> D-Ribulose 5-phosphate. D-Ribulose 5-phosphate <=> D-Xylulose 5-phosphate (R01529, EC 5.1.3.1). Catalysed by ribulose-phosphate 3-epimerase: rpe (JG540_05150).
Step 5: D-Ribulose 5-phosphate <=> D-Ribose 5-phosphate. D-Ribose 5-phosphate <=> D-Ribulose 5-phosphate (R01056, EC 5.3.1.6). Catalysed by ribose 5-phosphate isomerase B: JG540_07165.

[Reaction sequence 12]
Step 1: Pantothenate <=> D-4'-Phosphopantothenate. ATP + Pantothenate <=> ADP + D-4'-Phosphopantothenate (R03018, EC 2.7.1.33). Catalysed by type I pantothenate kinase: JG540_02580.
Step 2: D-4'-Phosphopantothenate <=> (R)-4'-Phosphopantothenoyl-L-cysteine. CTP + D-4'-Phosphopantothenate + L-Cysteine <=> CMP + Diphosphate + (R)-4'-Phosphopantothenoyl-L-cysteine (R04231, EC 6.3.2.5). Catalysed by phosphopantothenoylcysteine decarboxylase / phosphopantothenate---cysteine ligase: coaBC (JG540_05115).
Step 3: (R)-4'-Phosphopantothenoyl-L-cysteine <=> Pantetheine 4'-phosphate. (R)-4'-Phosphopantothenoyl-L-cysteine <=> Pantetheine 4'-phosphate + CO2 (R03269, EC 4.1.1.36). Catalysed by phosphopantothenoylcysteine decarboxylase / phosphopantothenate---cysteine ligase: coaBC.
Step 4: Pantetheine 4'-phosphate <=> Dephospho-CoA. ATP + Pantetheine 4'-phosphate <=> Diphosphate + Dephospho-CoA (R03035, EC 2.7.7.3). Catalysed by pantetheine-phosphate adenylyltransferase: coaD (JG540_06525).
Step 5: Dephospho-CoA <=> CoA. ATP + Dephospho-CoA <=> ADP + CoA (R00130, EC 2.7.1.24). Catalysed by dephospho-CoA kinase: JG540_05565.

[Reaction sequence 13]
Step 1: IMP <=> N6-(1,2-Dicarboxyethyl)-AMP. GTP + IMP + L-Aspartate <=> GDP + Orthophosphate + N6-(1,2-Dicarboxyethyl)-AMP (R01135, EC 6.3.4.4). Catalysed by adenylosuccinate synthase: JG540_01430.
Step 2: N6-(1,2-Dicarboxyethyl)-AMP <=> AMP. N6-(1,2-Dicarboxyethyl)-AMP <=> Fumarate + AMP (R01083, EC 4.3.2.2). Catalysed by adenylosuccinate lyase: purB (JG540_09885).
Step 3: AMP <=> ADP. ATP + AMP <=> 2 ADP (R00127, EC 2.7.4.3). Catalysed by adenylate kinase: JG540_02490.
Step 4: ADP <=> ATP. ATP + NDP <=> ADP + Nucleoside triphosphate (R00331, EC 2.7.4.6). Catalysed by nucleoside-diphosphate kinase: ndk.

[Reaction sequence 14]
Step 1: Tetrahydrofolate <=> 5,10-Methylenetetrahydrofolate. 5,10-Methylenetetrahydrofolate + Glycine + H2O <=> Tetrahydrofolate + L-Serine (R00945, EC 2.1.2.1). Catalysed by glycine hydroxymethyltransferase: JG540_03050.
Step 2: 5,10-Methylenetetrahydrofolate <=> 5,10-Methenyltetrahydrofolate. 5,10-Methylenetetrahydrofolate + NADP+ <=> 5,10-Methenyltetrahydrofolate + NADPH (R01220, EC 1.5.1.5). Catalysed by methylenetetrahydrofolate dehydrogenase (NADP+) / methenyltetrahydrofolate cyclohydrolase: JG540_03055.
Step 3: 5,10-Methenyltetrahydrofolate <=> 10-Formyltetrahydrofolate. 5,10-Methenyltetrahydrofolate + H2O <=> 10-Formyltetrahydrofolate + H+ (R01655, EC 3.5.4.9). Catalysed by methylenetetrahydrofolate dehydrogenase (NADP+) / methenyltetrahydrofolate cyclohydrolase: JG540_03055.
Step 4: 10-Formyltetrahydrofolate <=> Tetrahydrofolate. Tetrahydrofolate + Formate + ATP <=> ADP + Orthophosphate + 10-Formyltetrahydrofolate (R00943, EC 6.3.4.3). Catalysed by formate--tetrahydrofolate ligase: JG540_03950.

[Reaction sequence 15]
Step 1: alpha-D-Glucose <=> alpha-D-Glucose 6-phosphate. Reaction R01786 (JG540_03665, JG540_06385), as in step 1 of reaction sequence 4. Alternatively: Reaction R02189 (JG540_02550, JG540_06340), as in step 1 of reaction sequence 4.
Step 2: alpha-D-Glucose 6-phosphate <=> D-Glucose 1-phosphate. D-Glucose 1-phosphate <=> alpha-D-Glucose 6-phosphate (R00959, EC 5.4.2.2). Catalysed by phosphoglucomutase: JG540_09840.
Step 3: D-Glucose 1-phosphate <=> UDP-glucose. UTP + D-Glucose 1-phosphate <=> Diphosphate + UDP-glucose (R00289, EC 2.7.7.9). Catalysed by UTP--glucose-1-phosphate uridylyltransferase: JG540_05525.

[Reaction sequence 16]
Step 1: 3-Methyl-2-oxobutanoic acid + Acetyl-CoA <=> alpha-Isopropylmalate. alpha-Isopropylmalate + CoA <=> Acetyl-CoA + 3-Methyl-2-oxobutanoic acid + H2O (R01213, EC 2.3.3.13). Catalysed by 2-isopropylmalate synthase: leuA (JG540_06125).
Step 2: alpha-Isopropylmalate => (2R,3S)-3-Isopropylmalate. alpha-Isopropylmalate <=> 2-Isopropylmaleate + H2O (R03968, EC 4.2.1.33). Catalysed by 3-isopropylmalate/(R)-2-methylmalate dehydratase large subunit: leuC (JG540_06690); 3-isopropylmalate/(R)-2-methylmalate dehydratase small subunit: leuD (JG540_06685). Then: (2R,3S)-3-Isopropylmalate <=> 2-Isopropylmaleate + H2O (R04001, EC 4.2.1.33). Catalysed by 3-isopropylmalate/(R)-2-methylmalate dehydratase large subunit: leuC; 3-isopropylmalate/(R)-2-methylmalate dehydratase small subunit: leuD.
Step 3: (2R,3S)-3-Isopropylmalate <=> 4-Methyl-2-oxopentanoate. (2R,3S)-3-Isopropylmalate + NAD+ <=> (2S)-2-Isopropyl-3-oxosuccinate + NADH + H+ (R04426, EC 1.1.1.85). Catalysed by 3-isopropylmalate dehydrogenase: JG540_03420. Then: 4-Methyl-2-oxopentanoate + CO2 <=> (2S)-2-Isopropyl-3-oxosuccinate (R01652). Non-enzymatic.

[Reaction sequence 17]
Step 1: D-Glucose 1-phosphate <=> dTDP-glucose. dTTP + D-Glucose 1-phosphate <=> Diphosphate + dTDP-glucose (R02328, EC 2.7.7.24). Catalysed by glucose-1-phosphate thymidylyltransferase: rfbA (JG540_08035).
Step 2: dTDP-glucose <=> dTDP-4-oxo-6-deoxy-D-glucose. dTDP-glucose <=> dTDP-4-oxo-6-deoxy-D-glucose + H2O (R06513, EC 4.2.1.46). Catalysed by dTDP-glucose 4,6-dehydratase: rfbB (JG540_08145).
Step 3: dTDP-4-oxo-6-deoxy-D-glucose <=> dTDP-4-dehydro-beta-L-rhamnose (R06514, EC 5.1.3.13). Catalysed by dTDP-4-dehydrorhamnose 3,5-epimerase/reductase: JG540_08070.
Step 4: dTDP-4-dehydro-beta-L-rhamnose <=> dTDP-L-rhamnose. dTDP-L-rhamnose + NADP+ <=> dTDP-4-dehydro-beta-L-rhamnose + NADPH + H+ (R02777, EC 1.1.1.133). Catalysed by dTDP-4-dehydrorhamnose 3,5-epimerase/reductase: JG540_08070.

[Reaction sequence 18]
Step 1: Octanoyl-[acp] <=> [Lipoyl-carrier protein E2]-N6-octanoyl-L-lysine. Octanoyl-[acp] + Lipoyl-carrier protein E2 <=> [Lipoyl-carrier protein E2]-N6-octanoyl-L-lysine + Acyl-carrier protein (R12427, EC 2.3.1.181). Catalysed by lipoyl(octanoyl) transferase: lipB (JG540_04715).

Name of this pathway: Metabolic pathways - Actinomyces weissii
KEGG pathway awe01100
Class: Pathway map
